# Aminoacyl-tRNA biosynthesis - Synechococcus sp. SynAce01
KEGG pathway syny00970
Organism: Synechococcus sp. SynAce01 (Prokaryotes > Bacteria > Cyanobacteriota > Synechococcus)
Projected from a reference pathway through KEGG orthologs, so not all of it need apply to this organism.
Class: Genetic Information Processing > Translation

Reactions:
L-Tyrosine => L-Tyrosyl-tRNA(Tyr). ATP + L-Tyrosine + tRNA(Tyr) <=> AMP + Diphosphate + L-Tyrosyl-tRNA(Tyr) (R02918, EC 6.1.1.1). Catalysed by tyrosyl-tRNA synthetase: BM449_10015.
L-Alanine => L-Alanyl-tRNA. ATP + L-Alanine + tRNA(Ala) <=> AMP + Diphosphate + L-Alanyl-tRNA (R03038, EC 6.1.1.7). Catalysed by alanyl-tRNA synthetase: BM449_06040.
L-Arginine => L-Arginyl-tRNA(Arg). ATP + L-Arginine + tRNA(Arg) <=> AMP + Diphosphate + L-Arginyl-tRNA(Arg) (R03646, EC 6.1.1.19). Catalysed by arginyl-tRNA synthetase: BM449_06320.
L-Asparaginyl-tRNA(Asn) => L-Aspartyl-tRNA(Asn). L-Asparaginyl-tRNA(Asn) + L-Glutamate + Orthophosphate + ADP <=> L-Aspartyl-tRNA(Asn) + L-Glutamine + ATP + H2O (R04212, EC 6.3.5.6). Catalysed by aspartyl-tRNA(Asn)/glutamyl-tRNA(Gln) amidotransferase subunit A: gatA (BM449_10635); aspartyl-tRNA(Asn)/glutamyl-tRNA(Gln) amidotransferase subunit B: BM449_06010; aspartyl-tRNA(Asn)/glutamyl-tRNA(Gln) amidotransferase subunit C: BM449_08255.
L-Cysteine => L-Cysteinyl-tRNA(Cys). ATP + L-Cysteine + tRNA(Cys) <=> AMP + Diphosphate + L-Cysteinyl-tRNA(Cys) (R03650, EC 6.1.1.16). Catalysed by cysteinyl-tRNA synthetase: BM449_11570.
Glutaminyl-tRNA => L-Glutamyl-tRNA(Gln). Glutaminyl-tRNA + L-Glutamate + Orthophosphate + ADP <=> L-Glutamyl-tRNA(Gln) + L-Glutamine + ATP + H2O (R03905, EC 6.3.5.7). Catalysed by aspartyl-tRNA(Asn)/glutamyl-tRNA(Gln) amidotransferase subunit A: gatA; aspartyl-tRNA(Asn)/glutamyl-tRNA(Gln) amidotransferase subunit B: BM449_06010; aspartyl-tRNA(Asn)/glutamyl-tRNA(Gln) amidotransferase subunit C: BM449_08255.
Glycine => Glycyl-tRNA(Gly). ATP + Glycine + tRNA(Gly) <=> AMP + Diphosphate + Glycyl-tRNA(Gly) (R03654, EC 6.1.1.14). Catalysed by glycyl-tRNA synthetase alpha chain: BM449_03635; glycyl-tRNA synthetase beta chain: BM449_10980.
L-Histidine => L-Histidyl-tRNA(His). ATP + L-Histidine + tRNA(His) <=> AMP + Diphosphate + L-Histidyl-tRNA(His) (R03655, EC 6.1.1.21). Catalysed by histidyl-tRNA synthetase: BM449_05250.
L-Isoleucine => L-Isoleucyl-tRNA(Ile). ATP + L-Isoleucine + tRNA(Ile) <=> AMP + Diphosphate + L-Isoleucyl-tRNA(Ile) (R03656, EC 6.1.1.5). Catalysed by isoleucyl-tRNA synthetase: BM449_08130.
L-Leucine => L-Leucyl-tRNA. ATP + L-Leucine + tRNA(Leu) <=> AMP + Diphosphate + L-Leucyl-tRNA (R03657, EC 6.1.1.4). Catalysed by leucyl-tRNA synthetase: BM449_12650.
L-Lysine => L-Lysyl-tRNA. ATP + L-Lysine + tRNA(Lys) <=> AMP + Diphosphate + L-Lysyl-tRNA (R03658, EC 6.1.1.6). Catalysed by lysyl-tRNA synthetase, class II: BM449_07040.
L-Methionine => L-Methionyl-tRNA. ATP + L-Methionine + tRNA(Met) <=> AMP + Diphosphate + L-Methionyl-tRNA (R03659, EC 6.1.1.10). Catalysed by methionyl-tRNA synthetase: BM449_12840.
L-Methionyl-tRNA + 10-Formyltetrahydrofolate <=> Tetrahydrofolate + N-Formylmethionyl-tRNA (R03940, EC 2.1.2.9). Catalysed by methionyl-tRNA formyltransferase: BM449_01915.
L-Phenylalanine => L-Phenylalanyl-tRNA(Phe). ATP + L-Phenylalanine + tRNA(Phe) <=> AMP + Diphosphate + L-Phenylalanyl-tRNA(Phe) (R03660, EC 6.1.1.20). Catalysed by phenylalanyl-tRNA synthetase alpha chain: BM449_11820; phenylalanyl-tRNA synthetase beta chain: BM449_12820.
L-Proline => L-Prolyl-tRNA(Pro). ATP + L-Proline + tRNA(Pro) <=> AMP + Diphosphate + L-Prolyl-tRNA(Pro) (R03661, EC 6.1.1.15). Catalysed by prolyl-tRNA synthetase: BM449_13630.
L-Serine => L-Seryl-tRNA(Ser). ATP + L-Serine + tRNA(Ser) <=> AMP + Diphosphate + L-Seryl-tRNA(Ser) (R03662, EC 6.1.1.11). Catalysed by seryl-tRNA synthetase: BM449_03755.
L-Threonine => L-Threonyl-tRNA(Thr). ATP + L-Threonine + tRNA(Thr) <=> AMP + Diphosphate + L-Threonyl-tRNA(Thr) (R03663, EC 6.1.1.3). Catalysed by threonyl-tRNA synthetase: BM449_13025.
L-Tryptophan => L-Tryptophanyl-tRNA(Trp). ATP + L-Tryptophan + tRNA(Trp) <=> AMP + Diphosphate + L-Tryptophanyl-tRNA(Trp) (R03664, EC 6.1.1.2). Catalysed by tryptophanyl-tRNA synthetase: BM449_13010.
L-Valine => L-Valyl-tRNA(Val). ATP + L-Valine + tRNA(Val) <=> AMP + Diphosphate + L-Valyl-tRNA(Val) (R03665, EC 6.1.1.9). Catalysed by valyl-tRNA synthetase: BM449_04865.
L-Aspartate => L-Aspartyl-tRNA(Asp). tRNA(Asp) + L-Aspartate + ATP <=> L-Aspartyl-tRNA(Asp) + Diphosphate + AMP (R05577, EC 6.1.1.12). Catalysed by aspartyl-tRNA synthetase: BM449_05225.
L-Glutamate => L-Glutamyl-tRNA(Glu). tRNA(Glu) + L-Glutamate + ATP <=> L-Glutamyl-tRNA(Glu) + Diphosphate + AMP (R05578, EC 6.1.1.17). Catalysed by glutamyl-tRNA synthetase: BM449_03810, BM449_11190.
L-Serine => L-Seryl-tRNA(Sec). ATP + L-Serine + tRNA(Sec) <=> AMP + Diphosphate + L-Seryl-tRNA(Sec) (R08218, EC 6.1.1.11). Catalysed by seryl-tRNA synthetase: BM449_03755.

Other genes on the map:
BM449_08290: tRNA-Ala [K14218]
BM449_11950: tRNA-Ala [K14218]
BM449_04080: tRNA-Ala [K14218]
BM449_09190: tRNA-Ala [K14218]
BM449_04325: tRNA-Asn [K14220]
BM449_11185: tRNA-Asp [K14221]
BM449_08685: tRNA-Gln [K14223]
BM449_02370: tRNA-Glu [K14224]
BM449_03845: tRNA-Gly [K14225]
BM449_04085: tRNA-Ile [K14227]
BM449_09185: tRNA-Ile [K14227]
BM449_09550: tRNA-Leu [K14228]
BM449_02450: tRNA-Met [K14230]
BM449_08445: tRNA-Pro [K14232]
BM449_10565: tRNA-Pro [K14232]
BM449_03945: tRNA-Thr [K14234]
BM449_11170: tRNA-Trp [K14235]
BM449_03105: tRNA-Val [K14237]
